One subsystem of Path2Models BMID000000142232, a genome-scale metabolic model of Mycoplasma gallisepticum WI01_2001.043-13-2P: 2 reactions and 1 gene.
The model assigns no subsystems; reactions are grouped by the KEGG pathway of their KEGG reaction, so a group may be only a fragment of its pathway. Arrows are two-way because the pipeline did not curate directions.

1. R07771, EC 2.7.7.63
   AMP + a [lipoyl-carrier protein] N6-lipoyl-L-lysine <=> lipoyl-AMP(1-) + apoprotein  (intracellular)
   Genes: HFMG01WIA_3518

2. ATP:lipoate adenylyltransferase, EC 2.7.7.63
   H(+) + lipoate + ATP <=> diphosphate(3-) + lipoyl-AMP(1-)  (intracellular)
   Genes: HFMG01WIA_3518

Subsystem: Lipoic acid metabolism